Pathway: Protein export - Ehrlichia ruminantium Gardel
KEGG pathway erg03060
Organism: Ehrlichia ruminantium Gardel (Prokaryotes > Bacteria > Alphaproteobacteria > Ehrlichia)
Genes are placed on KEGG's reference pathway by orthology. The organism may not use every step.
Class: Genetic Information Processing > Folding, sorting and degradation

The protein export is the active transport of proteins from the cytoplasm to the exterior of the cell, or to the periplasmic compartment in Gram-negative bacteria. The sec dependent pathway is the general protein export system that transports newly synthesized proteins into or across the cell membrane. The translocation channel is formed from a conserved trimeric membrane protein complex, called the Sec61/SecY complex. The twin-arginine translocation (Tat) pathway is another protein transport system that transports folded proteins in bacteria, archaea, and chloroplasts. Many Tat systems comprise three functionally different membrane proteins, TatA, TatB, and TatC, but TatA and TatE seem to have overlapping functions, with TatA having by far the more important role.

## Genes
* secY (ERGA_CDS_06100): Preprotein translocase secY subunit [K03076]
* ERGA_CDS_01590: Hypothetical protein [K03073]
* ERGA_CDS_01100: Hypothetical protein [K03075]
* secD (ERGA_CDS_08880): Protein-export membrane protein secD [K03072]
* secF (ERGA_CDS_00550): Protein-export membrane protein SECF [K03074]
* ERGA_CDS_08130: Conserved hypothetical protein (may be related to translocase) [K03210]
* yidC (ERGA_CDS_03140): 60 kD inner-membrane protein [K03217]
* secA (ERGA_CDS_09200): Preprotein translocase secA subunit [K03070; EC 7.4.2.8]
* secB (ERGA_CDS_07740): Protein-export protein secB [K03071]
* ffh (ERGA_CDS_05580): Signal recognition particle protein [K03106; EC 3.6.5.4]
* ftsY (ERGA_CDS_08930): Cell division protein ftsY homolog [K03110]
* ERGA_CDS_03240: Hypothetical protein [K03116]
* tatC (ERGA_CDS_04840): SEC-independent protein translocase protein TatC [K03118]
* lepB (ERGA_CDS_03800): Signal peptidase I [K03100; EC 3.4.21.89]
* lspA (ERGA_CDS_08510): Lipoprotein signal peptidase [K03101; EC 3.4.23.36]
